Organism: Escherichia coli
Category: Metabolic

## Description
Phospholipids are membrane components in E. coli. The major phospholipids of E. coli are phosphatidylethanolamine, phosphatidylglycerol and cardiolipin. All phospholipids contain sn-glycerol-3-phosphate esterified with fatty acids at the sn-1 and sn-2 positions. The reaction starts from a glycerone phosphate (dihydroxyacetone phosphate) produced in glycolysis. The glycerone phosphate is transformed to a sn-glycerol 3-phosphate (glycerol 3 phosphate) by NADPH driven glycerol-3-phosphate dehydrogenase. Sn-glycerol 3-phosphate is transformed to a 1-acyl-sn-glycerol 3-phosphate(1-oleyl-2-lyso-phosphatidate , 1-palmitoylglycerol 3-phosphate , 1-stearoyl-sn-glycerol 3-phosphate). This can be achieve by a sn-glycerol-3-phosphate 1-0-acyltransferase that interacts either with a long-chain acyl-CoA or with an acyl-[acp]. The 1-acyl-sn-glycerol 3-phosphate is transformed into a 1,2-diacyl-sn-glycerol 3-phosphate through a 1-acylglycerol-3-phosphate O-acyltransferase. This compound is then converted into a CPD-diacylglycerol through a CTP (phosphatidate cytididyltransferase. CPD-diacylglycerol can be transformed either to a L-1-phosphatidylserine or a L-1-phosphatidylglycerol-phosphate through a phosphatidylserine synthase or a phosphatidylglycerophosphate synthase respectively. The L-1-phosphatidylserine transforms into L-1-phosphatidylethanolamine through a phosphatidylserine decarboxylase, o the other hand L-1-phosphatidylglycerol-phosphate gets transformed into a L-1-phosphatidyl-glycerol through a phosphatidylglycerophosphatase. These 2 products combines produce a cardiolipin and a ethanolamine. The L-1 phosphatidyl-glycerol can also interact with cardiolipin synthase resulting in a glycerol and a cardiolipin.

## References
PMID 26443744

Pathway: Phospholipid Biosynthesis CL(15:1(9Z)/15:1(9Z)/16:1(9Z)/26:1(11Z)) (PW761490)